One subsystem of KBase model GCF_000439435.1, a genome-scale metabolic model of Spiroplasma taiwanense CT-1: 27 reactions and 22 genes.
The model file names no subsystems; reactions are grouped by the subsystem or pathway that their identifiers have in BiGG, VMH, KEGG or MetaCyc, so a group may be only a fragment of its pathway.

1. ATP:CMP phosphotransferase, EC 2.7.4.14, 2.7.4.25
   ATP + CMP + H+ ⇌ ADP + CDP  (cytosol)
   Genes: STAIW_RS01475

2. 2'-Deoxycytidine diphosphate:oxidized-thioredoxin 2'-oxidoreductase, EC 1.17.4.1
   CDP + trdrd → H2O + dCDP + trdox  (cytosol)
   Genes: STAIW_RS00570 and STAIW_RS00565 and STAIW_RS00560

3. ATP:dCMP phosphotransferase, EC 2.7.4.14, 2.7.4.25
   ATP + H+ + dCMP ⇌ ADP + dCDP  (cytosol)
   Genes: STAIW_RS01475

4. NADPH:oxidized-thioredoxin oxidoreductase, EC 1.6.4.5, 1.8.1.9
   NADPH + H+ + trdox ⇌ NADP + trdrd  (cytosol)
   Genes: STAIW_RS05210 and STAIW_RS00365 and STAIW_RS00980

5. 2'-Deoxyuridine 5'-diphosphate:oxidized-thioredoxin 2'-oxidoreductase, EC 1.17.4.1
   UDP + trdrd → H2O + dUDP + trdox  (cytosol)
   Genes: STAIW_RS00570 and STAIW_RS00565 and STAIW_RS00560

6. dCMP aminohydrolase, EC 3.5.4.12
   H2O + H+ + dCMP → NH3 + dUMP  (cytosol)
   Genes: STAIW_RS04155

7. ATP:deoxyuridine 5'-phosphotransferase, EC 2.7.1.21
   ATP + Deoxyuridine ⇌ ADP + H+ + dUMP  (cytosol)
   Genes: STAIW_RS05230

8. 5,10-Methylenetetrahydrofolate:dUMP C-methyltransferase, EC 2.1.1.45
   5-10-Methylenetetrahydrofolate + dUMP → dTMP + Dihydrofolate  (cytosol)
   Genes: STAIW_RS04135

9. ATP:thymidine 5'-phosphotransferase, EC 2.7.1.21
   ATP + Thymidine ⇌ ADP + H+ + dTMP  (cytosol)
   Genes: STAIW_RS05230

10. ATP:dTMP phosphotransferase, EC 2.7.4.12, 2.7.4.13, 2.7.4.9
   ATP + H+ + dTMP ⇌ ADP + dTDP  (cytosol)
   Genes: STAIW_RS00045

11. dCTP aminohydrolase (dUMP-forming), EC 3.5.4.30
   PPi + NH3 + H+ + dUMP → 2 H2O + dCTP  (cytosol)

12. ITP:cytidine 5'-phosphotransferase, EC 2.7.1.48
   ITP + Cytidine ⇌ CMP + H+ + IDP  (cytosol)
   Genes: STAIW_RS01475

13. Deoxycytidine aminohydrolase, EC 3.5.4.14, 3.5.4.5
   H2O + H+ + Deoxycytidine → NH3 + Deoxyuridine  (cytosol)
   Genes: STAIW_RS04010

14. deoxyuridine:orthophosphate 2-deoxy-D-ribosyltransferase, EC 2.4.2.1, 2.4.2.23, 2.4.2.3
   Phosphate + Deoxyuridine ⇌ Uracil + deoxyribose-1-phosphate  (cytosol)
   Genes: (STAIW_RS00445 and STAIW_RS00450) or STAIW_RS04120

15. uracil hydro-lyase (adding D-ribose 5-phosphate;pseudouridine-5'-phosphate-forming), EC 3.2.-.-, 4.2.1.70
   Uracil + ribose-5-phosphate → H2O + Pseudouridine 5'-phosphate  (cytosol)
   Genes: (STAIW_RS01910 and STAIW_RS04905) or (STAIW_RS04165 and STAIW_RS00610 and STAIW_RS01410)

16. UMP:diphosphate phospho-alpha-D-ribosyltransferase, EC 2.4.2.9
   Uracil + PRPP → PPi + H+ + UMP  (cytosol)
   Genes: STAIW_RS00245

17. UTP:uridine 5'-phosphotransferase, EC 2.7.1.48
   UDP + H+ + UMP → UTP + Uridine  (cytosol)

18. UTP:L-glutamine amido-ligase (ADP-forming), EC 6.3.4.2
   H2O + ATP + L-Glutamine + UTP ⇌ ADP + Phosphate + L-Glutamate + CTP + 2 H+  (cytosol)
   Genes: STAIW_RS05260

19. UTP:ammonia ligase(ADP-forming), EC 6.3.4.2
   ATP + NH3 + UTP ⇌ ADP + Phosphate + CTP + 2 H+  (cytosol)
   Genes: STAIW_RS05260

20. Uridine:phosphate alpha-D-ribosyltransferase, EC 2.4.2.2, 2.4.2.3
   Phosphate + Uridine ⇌ Uracil + Ribose 1-phosphate  (cytosol)
   Genes: STAIW_RS04120

21. Cytidine:orthophosphate alpha-D-ribosyltransferase, EC 2.4.2.2
   Phosphate + Cytidine ⇌ Cytosine + Ribose 1-phosphate  (cytosol)
   Genes: STAIW_RS04120

22. Cytidine aminohydrolase, EC 3.5.4.5
   H2O + H+ + Cytidine → NH3 + Uridine  (cytosol)
   Genes: STAIW_RS04010

23. CTP diphosphohydrolase (diphosphate-forming), EC 3.6.1.-, 3.6.1.65, 3.6.1.8
   PPi + CMP + 2 H+ → H2O + CTP  (cytosol)

24. (S)-Dihydroorotate amidohydrolase, EC 3.5.2.3
   H+ + N-Carbamoyl-L-aspartate → H2O + S-Dihydroorotate  (cytosol)

25. (S)-dihydroorotate:fumarate oxidoreductase, EC 1.3.3.1, 1.3.98.1
   O2 + S-Dihydroorotate → H2O2 + Orotate  (cytosol)

26. Orotidine-5'-phosphate:diphosphate phospho-alpha-D-ribosyl-transferase, EC 2.4.2.10
   PRPP + Orotate → PPi + H+ + Orotidylic acid  (cytosol)

27. orotidine-5'-phosphate carboxy-lyase (UMP-forming), EC 4.1.1.23
   H+ + Orotidylic acid → CO2 + UMP  (cytosol)

Subsystem: Pyrimidine metabolism